160491.19 (emmamglass/PATHGENN): Galactose metabolism
Organism: Streptococcus pyogenes str. Manfredo
16 reactions and 31 genes.
The model file names no subsystems; reactions are grouped by the subsystem or pathway that their identifiers have in BiGG, VMH, KEGG or MetaCyc, so a group may be only a fragment of its pathway.
The model names genes by KEGG entries, such as spg:SpyM3_0445. These are probably homologs, not this organism's own genes.

- N-Acetyl-beta-D-galactosamine + Protein N-pros-phosphohistidine ⇌ N-Acetyl-D-galactosamine 6-phosphate + Protein histidine in the cytosol. Protein-N(pai)-phosphohistidine:N-Acetyl-D-galactosamine N(pai)-phosphotransferase (EC 2.7.1.69), encoded by spg:SpyM3_0445 or spf:SpyM51344 or spy:SPy_0630 or spf:SpyM51340.
- beta-Lactose + Protein N-pros-phosphohistidine ⇌ Lactose-6-phosphate + Protein histidine in the cytosol. Protein-N(pai)-phosphohistidine:sugar N(pai)-phosphotransferase (EC 2.7.1.69), encoded by sha:SH0846 or ssch:LH95_06740 or smu:SMU_1492 or eft:M395_00605 or spy:SPy_1918 or spf:SpyM51608 or erm:EYR00_14535.
- H2O + Lactose-6-phosphate ⇌ 6-Phospho-D-galactose + beta-D-Glucose in the cytosol. Lactose 6-phosphate 6-phosphogalactohydrolase (EC 3.2.1.85), encoded by spf:SpyM51607.
- 6-Phospho-D-galactose ⇌ D-Tagatose 6-phosphate in the cytosol. D-Galactose 6-phosphate ketol-isomerase (EC 5.3.1.26), encoded by spf:SpyM51612 or spj:MGAS2096_Spy1423 or spm:spyM18_1991 or spf:SpyM50393.
- D-Tagatose 6-phosphate + ATP ⇌ D-Tagatose 1,6-biphosphate + ADP + H+ in the cytosol. ATP:D-tagatose-6-phosphate 1-phosphotransferase (EC 2.7.1.11, 2.7.1.144, 2.7.1.56), encoded by spi:MGAS10750_Spy1509 or spm:spyM18_1231 or soz:Spy49_1323c or spf:SpyM51611.
- CTP + D-Tagatose 6-phosphate ⇌ H+ + CDP + D-Tagatose 1,6-biphosphate in the cytosol. CTP:D-Tagatose 6-phosphate 1-phosphotransferase (EC 2.7.1.11), encoded by spm:spyM18_1231.
- ITP + D-Tagatose 6-phosphate ⇌ H+ + IDP + D-Tagatose 1,6-biphosphate in the cytosol. ITP:D-Tagatose 6-phosphate 1-phosphotransferase (EC 2.7.1.11), encoded by spm:spyM18_1231.
- UTP + D-Tagatose 6-phosphate ⇌ UDP + H+ + D-Tagatose 1,6-biphosphate in the cytosol. UTP:D-Tagatose 6-phosphate 1-phosphotransferase (EC 2.7.1.11), encoded by spm:spyM18_1231.
- D-Tagatose 1,6-biphosphate ⇌ Glycerone-phosphate + Glyceraldehyde3-phosphate in the cytosol. D-Tagatose 1,6-Bisphosphate D-Glyceraldehyde-3-Phosphate-Lyase (Glycerone-Phosphate-Forming) (EC 4.1.2.40), encoded by spf:SpyM51610 or spy:SPy_1704 or sus:Acid_1436.
- Dulcose + Protein N-pros-phosphohistidine ⇌ Galactitol 1-phosphate + Protein histidine in the cytosol. Protein-N(pai)-phosphohistidine:sugar N(pai)-phosphotransferase (EC 2.7.1.69), encoded by mhg:MHY_05660 or laca:LAC1533_1953 or eri:EEI45_00935.
- D-Chondrosamine + Protein N-pros-phosphohistidine ⇌ D-Galactosamine 6-phosphate + Protein histidine in the cytosol. Protein-N(Pai)-Phosphohistidine:D-Galactosamine N(Pai)-Phosphotransferase (EC 2.7.1.69), encoded by spf:SpyM51340.
- Stachyose + H2O ⇌ Manninotriose + D-Fructose in the cytosol. Stachyose Fructohydrolase (EC 3.2.1.26), encoded by kpj:N559_3834 or spf:SpyM50307.
- H2O + Sucrose ⇌ D-Fructose + ALPHA-D-GLUCOSE in the cytosol. Sucrose Alpha-Glucohydrolase (EC 3.2.1.10, 3.2.1.20, 3.2.1.26), encoded by kpj:N559_3834 or spf:SpyM50307 or tur:AT726_07565.
- Melitose + H2O ⇌ Melibiose + D-Fructose in the cytosol. Raffinose Fructohydrolase (EC 3.2.1.26), encoded by kpj:N559_3834 or spf:SpyM50307.
- H2O + beta-Lactose ⇌ beta D-Galactose + ALPHA-D-GLUCOSE in the cytosol. Lactose galactohydrolase (EC 3.2.1.108), encoded by spf:SpyM50551.
- D-Galactose 1-phosphate + UDP-glucose ⇌ UDP-galactose + Glucose-1-phosphate in the cytosol. UDPglucose:alpha-D-galactose-1-phosphate uridylyltransferase (EC 2.7.7.12), encoded by efc:EFAU004_01743.